A KEGG organism pathway
Organism: Salmonella enterica subsp. enterica serovar Typhi P-stx-12 (Prokaryotes > Bacteria > Enterobacteria > Salmonella)
Derived from the reference map by orthology, which does not show that the pathway is active here.
Only part of this genome's gene assignments is listed here.

Reactions:
1D-myo-Inositol 3-phosphate => myo-Inositol. 1D-myo-Inositol 3-phosphate + H2O <=> myo-Inositol + Orthophosphate (R01187, EC 3.1.3.25). Catalysed by myo-inositol-1(or 4)-monophosphatase: STBHUCCB_3340.
Inositol 1-phosphate => myo-Inositol. Inositol 1-phosphate + H2O <=> myo-Inositol + Orthophosphate (R01185, EC 3.1.3.25). Catalysed by myo-inositol-1(or 4)-monophosphatase: STBHUCCB_3340.
Glycerone phosphate => D-Glyceraldehyde 3-phosphate. D-Glyceraldehyde 3-phosphate <=> Glycerone phosphate (R01015, EC 5.3.1.1). Catalysed by triosephosphate isomerase (TIM): STBHUCCB_37190.
myo-Inositol 4-phosphate => myo-Inositol. myo-Inositol 4-phosphate + H2O <=> myo-Inositol + Orthophosphate (R01186, EC 3.1.3.25). Catalysed by myo-inositol-1(or 4)-monophosphatase: STBHUCCB_3340.

Name of this pathway: Inositol phosphate metabolism - Salmonella enterica subsp. enterica serovar Typhi P-stx-12
KEGG pathway sex00562
Class: Metabolism > Carbohydrate metabolism
